# Phospholipid Biosynthesis CL(15:1(9Z)/23:1(11Z)/15:1(9Z)/23:1(11Z)) (PW755182)

Organism: Escherichia coli
Category: Metabolic

## Reactions among these elements
1. Dihydroxyacetone phosphate + Hydrogen Ion + NADPH => NADP + Glycerol 3-phosphate; enzyme: glycerol-3-phosphate dehydrogenase (aerobic) (gpsA)

## Proteins
Glycerol-3-phosphate dehydrogenase [NAD(P)+] (gpsA, P0A6S7); Glycerol-3-phosphate acyltransferase (plsB, P0A7A7); 1-acyl-sn-glycerol-3-phosphate acyltransferase (plsC, P26647); Phosphatidate cytidylyltransferase (cdsA, P0ABG1); CDP-diacylglycerol--serine O-phosphatidyltransferase (pssA, P23830); Phosphatidylserine decarboxylase proenzyme (psd, P0A8K1); CDP-diacylglycerol--glycerol-3-phosphate 3-phosphatidyltransferase (pgsA, P0ABF8); Phosphatidylglycerophosphatase B (pgpB, P0A924); Phosphatidylglycerophosphatase A (pgpA, P18200); Cardiolipin synthase C (clsC, P75919)

## Metabolites
Carbon dioxide; CDP-DG(15:1(9Z)/23:1(11Z)); Coenzyme A; Cytidine monophosphate; Cytidine triphosphate; DG(15:1(9Z)/23:1(11Z)/0:0); Dihydroxyacetone phosphate; Ethanolamine; Glycerol 3-phosphate; Hydrogen Ion; L-Serine; LysoPA(15:1(9Z)/0:0); NADP; NADPH; PG(15:1(9Z)/23:1(11Z)); PGP(15:1(9Z)/23:1(11Z)); Phosphate; Pyrophosphate; Water

## Summary
Phospholipids are membrane components in E. coli. The major phospholipids of E. coli are phosphatidylethanolamine, phosphatidylglycerol and cardiolipin. All phospholipids contain sn-glycerol-3-phosphate esterified with fatty acids at the sn-1 and sn-2 positions. The reaction starts from a glycerone phosphate (dihydroxyacetone phosphate) produced in glycolysis. The glycerone phosphate is transformed to a sn-glycerol 3-phosphate (glycerol 3 phosphate) by NADPH driven glycerol-3-phosphate dehydrogenase. Sn-glycerol 3-phosphate is transformed to a 1-acyl-sn-glycerol 3-phosphate(1-oleyl-2-lyso-phosphatidate , 1-palmitoylglycerol 3-phosphate , 1-stearoyl-sn-glycerol 3-phosphate). This can be achieve by a sn-glycerol-3-phosphate 1-0-acyltransferase that interacts either with a long-chain acyl-CoA or with an acyl-[acp]. The 1-acyl-sn-glycerol 3-phosphate is transformed into a 1,2-diacyl-sn-glycerol 3-phosphate through a 1-acylglycerol-3-phosphate O-acyltransferase. This compound is then converted into a CPD-diacylglycerol through a CTP (phosphatidate cytididyltransferase. CPD-diacylglycerol can be transformed either to a L-1-phosphatidylserine or a L-1-phosphatidylglycerol-phosphate through a phosphatidylserine synthase or a phosphatidylglycerophosphate synthase respectively. The L-1-phosphatidylserine transforms into L-1-phosphatidylethanolamine through a phosphatidylserine decarboxylase, o the other hand L-1-phosphatidylglycerol-phosphate gets transformed into a L-1-phosphatidyl-glycerol through a phosphatidylglycerophosphatase. These 2 products combines produce a cardiolipin and a ethanolamine. The L-1 phosphatidyl-glycerol can also interact with cardiolipin synthase resulting in a glycerol and a cardiolipin.

## References
PMID 26443744